AGORA2 Enterobacter nov ERR2221289: Ascorbate and aldarate metabolism
Organism: Enterobacter nov ERR2221289
6 reactions and 4 genes.

1. L-ascorbate 6-phosphate lactonase, EC 3.1.1.-
   L-ascorbate-6-phosphate + H2O → 3-keto-L-gulonate-6-phosphate + H+  (cytosol)
   Genes: ERR2221289.contigs.RAST.CDS.4993
   MetaNetX MNXR68413

2. galactarate dehydratase, EC 4.2.1.42
   D-Galactarate → 5-Dehydro-4-deoxy-D-glucarate + H2O  (cytosol)
   Genes: ERR2221289.contigs.RAST.CDS.5589
   MetaNetX MNXR2498

3. 5-dehydro-4-deoxyglucarate aldolase, EC 4.1.2.20
   5-Dehydro-4-deoxy-D-glucarate → 2-Hydroxy-3-oxopropanoate + Pyruvate  (cytosol)
   Genes: ERR2221289.contigs.RAST.CDS.5587
   MetaNetX MNXR2674

4. 2-dehydro-3-deoxyglucarate aldolase (EC 4.1.2.20)
   2-Hydroxy-3-oxopropanoate + Pyruvate ⇌ 2-Dehydro-3-deoxy-D-glucarate  (cytosol)
   Genes: ERR2221289.contigs.RAST.CDS.5587
   MetaNetX MNXR6097

5. glucarate dehydratase, EC 4.2.1.40
   D-glucarate(2-) → 5-Dehydro-4-deoxy-D-glucarate + H2O  (cytosol)
   Genes: ERR2221289.contigs.RAST.CDS.3169
   MetaNetX MNXR2675

6. D-glucarate hydro-lyase, EC 4.2.1.40
   D-glucarate(2-) → 2-Dehydro-3-deoxy-D-glucarate + H2O  (cytosol)
   Genes: ERR2221289.contigs.RAST.CDS.3169
   MetaNetX MNXR17798

Genes: ERR2221289.contigs.RAST.CDS.5587, ERR2221289.contigs.RAST.CDS.4993, ERR2221289.contigs.RAST.CDS.5589, ERR2221289.contigs.RAST.CDS.3169